# Microbial metabolism in diverse environments - Clostridium sp. BNL1100
KEGG pathway clb01120
Organism: Clostridium sp. BNL1100 (Prokaryotes > Bacteria > Clostridia > Clostridium)
Derived from the reference map by orthology, which does not show that the pathway is active here.
Class: Pathway map

[Pentose phosphate pathway, non-oxidative phase, fructose-6P => ribose-5P (module M00007, complete in this genome)]
(1) D-Fructose 6-phosphate + D-Glyceraldehyde 3-phosphate <=> D-Erythrose 4-phosphate + D-Xylulose 5-phosphate (R01067, EC 2.2.1.1). Catalysed by transketolase: Clo1100_4015.
(2) D-Erythrose 4-phosphate + D-Fructose 6-phosphate <=> Sedoheptulose 7-phosphate + D-Glyceraldehyde 3-phosphate. Sedoheptulose 7-phosphate + D-Glyceraldehyde 3-phosphate <=> D-Erythrose 4-phosphate + D-Fructose 6-phosphate (R08575, EC 2.2.1.2). Catalysed by transaldolase: Clo1100_2823.
(3) Sedoheptulose 7-phosphate + D-Glyceraldehyde 3-phosphate <=> D-Ribose 5-phosphate + D-Xylulose 5-phosphate (R01641, EC 2.2.1.1). Catalysed by transketolase: Clo1100_4015.
(4) D-Xylulose 5-phosphate <=> D-Ribulose 5-phosphate. D-Ribulose 5-phosphate <=> D-Xylulose 5-phosphate (R01529, EC 5.1.3.1). Catalysed by ribulose-phosphate 3-epimerase: Clo1100_1878.
(5) D-Ribulose 5-phosphate <=> D-Ribose 5-phosphate. Reaction R01056. No gene is listed for this step.

[Phosphate acetyltransferase-acetate kinase pathway, acetyl-CoA => acetate (module M00579, complete in this genome)]
(1) Acetyl-CoA <=> Acetyl phosphate. Acetyl-CoA + Orthophosphate <=> CoA + Acetyl phosphate (R00230, EC 2.3.1.8). Catalysed by phosphate acetyltransferase: Clo1100_2542.
(2) Acetyl phosphate <=> Acetate. ATP + Acetate <=> ADP + Acetyl phosphate (R00315, EC 2.7.2.1). Catalysed by acetate kinase: Clo1100_2541.

[Reductive pentose phosphate cycle (Calvin cycle) (module M00165, partly present)]
(1) CO2 + D-Ribulose 1,5-bisphosphate <=> 3-Phospho-D-glycerate. Reaction R00024. No gene is listed for this step.
(2) 3-Phospho-D-glycerate <=> 3-Phospho-D-glyceroyl phosphate. ATP + 3-Phospho-D-glycerate <=> ADP + 3-Phospho-D-glyceroyl phosphate (R01512, EC 2.7.2.3). Catalysed by phosphoglycerate kinase: Clo1100_0237, Clo1100_2704.
(3) 3-Phospho-D-glyceroyl phosphate <=> D-Glyceraldehyde 3-phosphate. D-Glyceraldehyde 3-phosphate + Orthophosphate + NAD+ <=> 3-Phospho-D-glyceroyl phosphate + NADH + H+ (R01061, EC 1.2.1.12). Catalysed by glyceraldehyde 3-phosphate dehydrogenase (phosphorylating): Clo1100_2719.
(4) D-Glyceraldehyde 3-phosphate <=> Glycerone phosphate (R01015, EC 5.3.1.1). Catalysed by triosephosphate isomerase (TIM): Clo1100_2704.
(5) D-Glyceraldehyde 3-phosphate + Glycerone phosphate <=> D-Fructose 1,6-bisphosphate. D-Fructose 1,6-bisphosphate <=> Glycerone phosphate + D-Glyceraldehyde 3-phosphate (R01068, EC 4.1.2.13). Catalysed by fructose-bisphosphate aldolase, class II: Clo1100_2660.
(6) D-Fructose 1,6-bisphosphate <=> D-Fructose 6-phosphate. Reaction R00762. No gene is listed for this step.
(7) D-Fructose 6-phosphate + D-Glyceraldehyde 3-phosphate <=> D-Erythrose 4-phosphate + D-Xylulose 5-phosphate. Reaction R01067 (Clo1100_4015), as in step 1 of module M00007.
(8) D-Erythrose 4-phosphate + Glycerone phosphate <=> Sedoheptulose 1,7-bisphosphate. Sedoheptulose 1,7-bisphosphate <=> Glycerone phosphate + D-Erythrose 4-phosphate (R01829, EC 4.1.2.13). Catalysed by fructose-bisphosphate aldolase, class II: Clo1100_2660.
(9) From the product of step 7: D-Erythrose 4-phosphate + D-Fructose 6-phosphate <=> Sedoheptulose 7-phosphate + D-Glyceraldehyde 3-phosphate. Reaction R08575 (Clo1100_2823), as in step 2 of module M00007.
(10) From the product of step 8: Sedoheptulose 1,7-bisphosphate <=> Sedoheptulose 7-phosphate. Reaction R01845. No gene is listed for this step.
(11) Sedoheptulose 7-phosphate + D-Glyceraldehyde 3-phosphate <=> D-Ribose 5-phosphate + D-Xylulose 5-phosphate. Reaction R01641 (Clo1100_4015), as in step 3 of module M00007.
(12) D-Ribose 5-phosphate <=> D-Ribulose 5-phosphate. Reaction R01056. No gene is listed for this step.
(13) From the product of step 11: D-Xylulose 5-phosphate <=> D-Ribulose 5-phosphate. Reaction R01529 (Clo1100_1878), as in step 4 of module M00007.
(14) D-Ribulose 5-phosphate <=> D-Ribulose 1,5-bisphosphate. Reaction R01523. No gene is listed for this step.

[Pentose phosphate pathway (Pentose phosphate cycle) (module M00004, partly present)]
(1) beta-D-Glucose 6-phosphate <=> D-Glucono-1,5-lactone 6-phosphate. Reaction R02736 or R10907. No gene is listed for this step.
(2) D-Glucono-1,5-lactone 6-phosphate <=> 6-Phospho-D-gluconate. Reaction R02035. No gene is listed for this step.
(3) 6-Phospho-D-gluconate <=> D-Ribulose 5-phosphate. Reaction R01528 or R10221. No gene is listed for this step.
(4) D-Ribulose 5-phosphate <=> D-Xylulose 5-phosphate. Reaction R01529 (Clo1100_1878), as in step 4 of module M00007.
(5) From the product of step 3: D-Ribulose 5-phosphate <=> D-Ribose 5-phosphate. Reaction R01056. No gene is listed for this step.
(6) D-Ribose 5-phosphate + D-Xylulose 5-phosphate <=> Sedoheptulose 7-phosphate + D-Glyceraldehyde 3-phosphate. Reaction R01641 (Clo1100_4015), as in step 3 of module M00007.
(7) Sedoheptulose 7-phosphate + D-Glyceraldehyde 3-phosphate <=> D-Erythrose 4-phosphate + D-Fructose 6-phosphate. Reaction R08575 (Clo1100_2823), as in step 2 of module M00007.
(8) D-Erythrose 4-phosphate + D-Xylulose 5-phosphate <=> D-Fructose 6-phosphate + D-Glyceraldehyde 3-phosphate. Reaction R01067 (Clo1100_4015), as in step 1 of module M00007.
(9) D-Fructose 6-phosphate <=> alpha-D-Glucose 6-phosphate. alpha-D-Glucose 6-phosphate <=> D-Fructose 6-phosphate (R13199, EC 5.3.1.9). Catalysed by glucose-6-phosphate isomerase: Clo1100_1220.
(10) alpha-D-Glucose 6-phosphate <=> beta-D-Glucose 6-phosphate (R02739, EC 5.3.1.9). Catalysed by glucose-6-phosphate isomerase: Clo1100_1220.

[Reductive acetyl-CoA pathway (Wood-Ljungdahl pathway) (module M00377, partly present)]
(1) CO2 <=> CO. CO + H2O + 2 Oxidized ferredoxin <=> CO2 + 2 Reduced ferredoxin + 2 H+ (R07157, EC 1.2.7.4). Catalysed by anaerobic carbon-monoxide dehydrogenase iron sulfur subunit: Clo1100_0798; anaerobic carbon-monoxide dehydrogenase catalytic subunit: Clo1100_1430, Clo1100_3687.
(2) From the substrate of step 1: CO2 <=> Formate. Reaction R00134 or R12754. No gene is listed for this step.
(3) Formate + Tetrahydrofolate <=> 10-Formyltetrahydrofolate. Tetrahydrofolate + Formate + ATP <=> ADP + Orthophosphate + 10-Formyltetrahydrofolate (R00943, EC 6.3.4.3). Catalysed by formate--tetrahydrofolate ligase: Clo1100_0021.
(4) 10-Formyltetrahydrofolate <=> 5,10-Methenyltetrahydrofolate. 5,10-Methenyltetrahydrofolate + H2O <=> 10-Formyltetrahydrofolate + H+ (R01655, EC 3.5.4.9). Catalysed by methylenetetrahydrofolate dehydrogenase (NADP+) / methenyltetrahydrofolate cyclohydrolase: Clo1100_1667.
(5) 5,10-Methenyltetrahydrofolate <=> 5,10-Methylenetetrahydrofolate. 5,10-Methylenetetrahydrofolate + NADP+ <=> 5,10-Methenyltetrahydrofolate + NADPH (R01220, EC 1.5.1.5). Catalysed by methylenetetrahydrofolate dehydrogenase (NADP+) / methenyltetrahydrofolate cyclohydrolase: Clo1100_1667.
(6) 5,10-Methylenetetrahydrofolate <=> 5-Methyltetrahydrofolate. 5-Methyltetrahydrofolate + NAD+ <=> 5,10-Methylenetetrahydrofolate + NADH + H+ (R07168, EC 1.5.1.54). Catalysed by methylenetetrahydrofolate reductase (NADH): Clo1100_0575; methionine synthase / methylenetetrahydrofolate reductase (NADH): Clo1100_0738.
(7) CO + 5-Methyltetrahydrofolate <=> Tetrahydrofolate + Acetyl-CoA. 5-Methyltetrahydrofolate + Co(I) corrinoid protein + H+ <=> Methyl-Co(III) corrinoid protein + Tetrahydrofolate (R02289, EC 2.1.1.258). Catalysed by 5-methyltetrahydrofolate corrinoid/iron sulfur protein methyltransferase: Clo1100_0739. Then: Acetyl-CoA + Co(I) corrinoid protein + H+ <=> CO + Methyl-Co(III) corrinoid protein + CoA (R08433). No gene is listed for this reaction. Alternatively: Tetrahydrofolate + Acetyl-CoA <=> 5-Methyltetrahydrofolate + CoA + CO (R10243, EC 2.1.1.258). Catalysed by 5-methyltetrahydrofolate corrinoid/iron sulfur protein methyltransferase: Clo1100_0739.

[Semi-phosphorylative Entner-Doudoroff pathway, gluconate => glycerate-3P (module M00308, partly present)]
(1) D-Gluconic acid <=> 2-Dehydro-3-deoxy-D-gluconate. Reaction R01538. No gene is listed for this step.
(2) 2-Dehydro-3-deoxy-D-gluconate <=> 2-Dehydro-3-deoxy-6-phospho-D-gluconate. ATP + 2-Dehydro-3-deoxy-D-gluconate <=> ADP + 2-Dehydro-3-deoxy-6-phospho-D-gluconate (R01541, EC 2.7.1.45). Catalysed by 2-dehydro-3-deoxygluconokinase: Clo1100_3847.
(3) 2-Dehydro-3-deoxy-6-phospho-D-gluconate <=> D-Glyceraldehyde 3-phosphate + Pyruvate (R05605, EC 4.1.2.14). Catalysed by 2-dehydro-3-deoxyphosphogluconate aldolase / (4S)-4-hydroxy-2-oxoglutarate aldolase: Clo1100_3848.
(4) D-Glyceraldehyde 3-phosphate <=> 3-Phospho-D-glyceroyl phosphate. Reaction R01061 (Clo1100_2719), as in step 3 of module M00165.
(5) 3-Phospho-D-glyceroyl phosphate <=> 3-Phospho-D-glycerate. Reaction R01512 (Clo1100_0237, Clo1100_2704), as in step 2 of module M00165.

[Assimilatory sulfate reduction, sulfate => H2S (module M00176, partly present)]
(1) Sulfate <=> Adenylyl sulfate. ATP + Sulfate <=> Diphosphate + Adenylyl sulfate (R00529, EC 2.7.7.4). Catalysed by bifunctional enzyme CysN/CysC: Clo1100_1949; sulfate adenylyltransferase subunit 2: Clo1100_1950.
(2) Adenylyl sulfate <=> 3'-Phosphoadenylyl sulfate. ATP + Adenylyl sulfate <=> ADP + 3'-Phosphoadenylyl sulfate (R00509, EC 2.7.1.25). Catalysed by bifunctional enzyme CysN/CysC: Clo1100_1949.
(3) 3'-Phosphoadenylyl sulfate <=> Sulfite. Thioredoxin + 3'-Phosphoadenylyl sulfate <=> Thioredoxin disulfide + Sulfite + Adenosine 3',5'-bisphosphate (R02021, EC 1.8.4.8). Catalysed by phosphoadenosine phosphosulfate reductase: Clo1100_1951.
(4) Sulfite <=> Hydrogen sulfide. Reaction R00858 or R00859. No gene is listed for this step.

[Further reactions]
Fumarate <=> (S)-Malate. (S)-Malate <=> Fumarate + H2O (R01082, EC 4.2.1.2). Catalysed by fumarate hydratase subunit alpha: Clo1100_0817; fumarate hydratase subunit beta: Clo1100_0818.
2-Hydroxymuconate <=> gamma-Oxalocrotonate (R03966, EC 5.3.2.6). Catalysed by 4-oxalocrotonate tautomerase: Clo1100_1706.
4-Hydroxy-2-oxopentanoate <=> Pyruvate + Acetaldehyde. Acetaldehyde + Pyruvate <=> 4-Hydroxy-2-oxopentanoate (R00750, EC 4.1.3.39). Catalysed by 4-hydroxy 2-oxovalerate aldolase: Clo1100_2806.
Acetaldehyde <=> Acetyl-CoA. Acetaldehyde + CoA + NAD+ <=> Acetyl-CoA + NADH + H+ (R00228, EC 1.2.1.10). Catalysed by acetaldehyde dehydrogenase / alcohol dehydrogenase: Clo1100_3852, Clo1100_4002.
2-Hydroxy-5-methyl-cis,cis-muconate <=> 2-Oxo-5-methyl-cis-muconate (R05389, EC 5.3.2.6). Catalysed by 4-oxalocrotonate tautomerase: Clo1100_1706.
Acetyl-CoA <=> Pyruvate. 2 Reduced ferredoxin + Acetyl-CoA + CO2 + 2 H+ <=> 2 Oxidized ferredoxin + Pyruvate + CoA (R01196, EC 1.2.7.1, 1.2.7.11). Catalysed by pyruvate ferredoxin oxidoreductase alpha subunit: Clo1100_4034; pyruvate ferredoxin oxidoreductase beta subunit: Clo1100_4033; pyruvate ferredoxin oxidoreductase delta subunit: Clo1100_4035; pyruvate ferredoxin oxidoreductase gamma subunit: Clo1100_4036; 2-oxoglutarate/2-oxoacid ferredoxin oxidoreductase subunit alpha: Clo1100_1589; 2-oxoglutarate/2-oxoacid ferredoxin oxidoreductase subunit beta: Clo1100_1590; pyruvate-ferredoxin/flavodoxin oxidoreductase: Clo1100_0018, Clo1100_2895.
Acetyl-CoA <=> Pyruvate. Pyruvate + CoA + Oxidized flavodoxin <=> Acetyl-CoA + CO2 + Reduced flavodoxin (R10866, EC 1.2.8.1). Catalysed by pyruvate-ferredoxin/flavodoxin oxidoreductase: Clo1100_0018, Clo1100_2895.
Succinyl-CoA <=> 2-Oxoglutarate. 2 Reduced ferredoxin + Succinyl-CoA + CO2 + 2 H+ <=> 2 Oxidized ferredoxin + 2-Oxoglutarate + CoA (R01197, EC 1.2.7.11, 1.2.7.3). Catalysed by 2-oxoglutarate/2-oxoacid ferredoxin oxidoreductase subunit alpha: Clo1100_1589; 2-oxoglutarate/2-oxoacid ferredoxin oxidoreductase subunit beta: Clo1100_1590; 2-oxoglutarate ferredoxin oxidoreductase subunit delta: Clo1100_1588; 2-oxoglutarate ferredoxin oxidoreductase subunit gamma: Clo1100_1591.
2-Oxoglutarate <=> Isocitrate. Isocitrate + NADP+ <=> 2-Oxoglutarate + CO2 + NADPH + H+ (R00267, EC 1.1.1.42). Catalysed by isocitrate dehydrogenase: Clo1100_0631.
Isocitrate <=> cis-Aconitate. Isocitrate <=> cis-Aconitate + H2O (R01900, EC 4.2.1.3). Catalysed by aconitate hydratase: Clo1100_2582.
cis-Aconitate <=> Citrate. Citrate <=> cis-Aconitate + H2O (R01325, EC 4.2.1.3). Catalysed by aconitate hydratase: Clo1100_2582.
Oxaloacetate + Acetyl-CoA <=> Citrate. Citrate + CoA <=> Acetyl-CoA + H2O + Oxaloacetate (R00351, EC 2.3.3.1, 2.3.3.3, 2.3.3.5). Catalysed by citrate synthase: Clo1100_0636; citrate (Re)-synthase: Clo1100_2583.
Isocitrate <=> Oxalosuccinate. Isocitrate + NADP+ <=> Oxalosuccinate + NADPH + H+ (R01899, EC 1.1.1.42). Catalysed by isocitrate dehydrogenase: Clo1100_0631.
Oxalosuccinate <=> 2-Oxoglutarate. Oxalosuccinate <=> 2-Oxoglutarate + CO2 (R00268, EC 1.1.1.42). Catalysed by isocitrate dehydrogenase: Clo1100_0631.
2-Oxoglutarate <=> L-Glutamate. L-Glutamate + NADP+ + H2O <=> 2-Oxoglutarate + Ammonia + NADPH + H+ (R00248, EC 1.4.1.13, 1.4.1.4). Catalysed by glutamate dehydrogenase (NADP+): Clo1100_0809; glutamate synthase (NADPH) small chain: Clo1100_0657.
Glycine <=> L-Serine. 5,10-Methylenetetrahydrofolate + Glycine + H2O <=> Tetrahydrofolate + L-Serine (R00945, EC 2.1.2.1). Catalysed by glycine hydroxymethyltransferase: Clo1100_1993.
Hydroxypyruvate <=> D-Glycerate. D-Glycerate + NAD+ <=> Hydroxypyruvate + NADH + H+ (R01388, EC 1.1.1.29). Catalysed by glycerate dehydrogenase: Clo1100_4029.
D-Glycerate <=> 2-Phospho-D-glycerate. D-Glycerate + ATP <=> 2-Phospho-D-glycerate + ADP (R08572, EC 2.7.1.165). Catalysed by glycerate 2-kinase: Clo1100_3147.
2-Phospho-D-glycerate <=> Phosphoenolpyruvate. 2-Phospho-D-glycerate <=> Phosphoenolpyruvate + H2O (R00658, EC 4.2.1.11). Catalysed by enolase 1/2/3: Clo1100_2698.
Phenylacetic acid <=> Phenylacetyl-CoA. ATP + Phenylacetic acid + CoA <=> AMP + Diphosphate + Phenylacetyl-CoA (R02539, EC 6.2.1.30). Catalysed by phenylacetate-CoA ligase: Clo1100_0865, Clo1100_1093, Clo1100_1748, Clo1100_2077, Clo1100_4038.
(3S)-3-Hydroxyadipyl-CoA <=> 3-Oxoadipyl-CoA. (3S)-3-Hydroxyadipyl-CoA + NAD+ <=> 3-Oxoadipyl-CoA + NADH + H+ (R06941, EC 1.1.1.157). Catalysed by 3-hydroxybutyryl-CoA dehydrogenase: Clo1100_0882.
Acetate <=> Acetyl-CoA. ATP + Acetate + CoA <=> AMP + Diphosphate + Acetyl-CoA (R00235, EC 6.2.1.1). Catalysed by acetyl-CoA synthetase: Clo1100_1244, Clo1100_1491.
L-Aspartate <=> 4-Phospho-L-aspartate. ATP + L-Aspartate <=> ADP + 4-Phospho-L-aspartate (R00480, EC 2.7.2.4). Catalysed by aspartate kinase: Clo1100_1560.
4-Phospho-L-aspartate <=> L-Aspartate 4-semialdehyde. L-Aspartate 4-semialdehyde + Orthophosphate + NADP+ <=> 4-Phospho-L-aspartate + NADPH + H+ (R02291, EC 1.2.1.11). Catalysed by aspartate-semialdehyde dehydrogenase: Clo1100_0616.
L-Ribulose 5-phosphate <=> D-Xylulose 5-phosphate (R05850, EC 5.1.3.4). Catalysed by L-ribulose-5-phosphate 4-epimerase: Clo1100_4086.
D-Galacturonate <=> D-Tagaturonate (R01983, EC 5.3.1.12). Catalysed by glucuronate isomerase: Clo1100_0227.
D-Fructose 6-phosphate <=> D-Fructose 1,6-bisphosphate. ATP + D-Fructose 6-phosphate <=> ADP + D-Fructose 1,6-bisphosphate (R00756, EC 2.7.1.11). Catalysed by 6-phosphofructokinase 1: Clo1100_3148; ATP-dependent phosphofructokinase / diphosphate-dependent phosphofructokinase: Clo1100_2661.
(Z)-But-2-ene-1,2,3-tricarboxylate <=> (2S,3R)-3-Hydroxybutane-1,2,3-tricarboxylate. (2S,3R)-3-Hydroxybutane-1,2,3-tricarboxylate <=> (Z)-But-2-ene-1,2,3-tricarboxylate + H2O (R04425, EC 4.2.1.99). Catalysed by aconitate hydratase A / 2-methylisocitrate dehydratase: Clo1100_2582.
Acetylene <=> Ethylene. Acetylene + Reduced ferredoxin + 2 H+ + ATP + H2O <=> Ethylene + Oxidized ferredoxin + ADP + Orthophosphate (R05496, EC 1.18.6.1). Catalysed by nitrogenase molybdenum-iron protein alpha chain: Clo1100_1797, Clo1100_1976, Clo1100_2602; nitrogenase iron protein NifH: Clo1100_1796, Clo1100_2605; nitrogenase molybdenum-iron protein beta chain: Clo1100_1798, Clo1100_1975, Clo1100_2601.
Glycolate <=> Glyoxylate. Glycolate + NAD+ <=> Glyoxylate + NADH + H+ (R00717, EC 1.1.1.29). Catalysed by glycerate dehydrogenase: Clo1100_4029.
Pyruvate <=> Phosphoenolpyruvate. ATP + Pyruvate <=> ADP + Phosphoenolpyruvate (R00200, EC 2.7.1.40). Catalysed by pyruvate kinase: Clo1100_0638.
Pyruvate <=> Acetyl-CoA. Acetyl-CoA + Formate <=> CoA + Pyruvate (R00212, EC 2.3.1.54). Catalysed by formate C-acetyltransferase: Clo1100_0626, Clo1100_2669.
(S)-3-Hydroxybutanoyl-CoA <=> Acetoacetyl-CoA. (S)-3-Hydroxybutanoyl-CoA + NADP+ <=> Acetoacetyl-CoA + NADPH + H+ (R01976, EC 1.1.1.157). Catalysed by 3-hydroxybutyryl-CoA dehydrogenase: Clo1100_0882.
Oxaloacetate <=> Phosphoenolpyruvate. GTP + Oxaloacetate <=> GDP + Phosphoenolpyruvate + CO2 (R00431, EC 4.1.1.32). Catalysed by phosphoenolpyruvate carboxykinase (GTP): Clo1100_0221.
Oxaloacetate <=> Phosphoenolpyruvate. ITP + Oxaloacetate <=> IDP + Phosphoenolpyruvate + CO2 (R00726, EC 4.1.1.32). Catalysed by phosphoenolpyruvate carboxykinase (GTP): Clo1100_0221.
L-Glutamate <=> L-Glutamine. 2 L-Glutamate + NADP+ <=> L-Glutamine + 2-Oxoglutarate + NADPH + H+ (R00114, EC 1.4.1.13). Catalysed by glutamate synthase (NADPH) small chain: Clo1100_0657.
L-Glutamate <=> L-Glutamyl-tRNA(Glu). tRNA(Glu) + L-Glutamate + ATP <=> L-Glutamyl-tRNA(Glu) + Diphosphate + AMP (R05578, EC 6.1.1.17). Catalysed by glutamyl-tRNA synthetase: Clo1100_2544.
L-Glutamyl-tRNA(Glu) <=> (S)-4-Amino-5-oxopentanoate. L-Glutamyl-tRNA(Glu) + NADPH + H+ <=> (S)-4-Amino-5-oxopentanoate + tRNA(Glu) + NADP+ (R04109, EC 1.2.1.70). Catalysed by glutamyl-tRNA reductase: Clo1100_0954.
(S)-4-Amino-5-oxopentanoate <=> 5-Aminolevulinate. 5-Aminolevulinate <=> (S)-4-Amino-5-oxopentanoate (R02272, EC 5.4.3.8). Catalysed by glutamate-1-semialdehyde 2,1-aminomutase: Clo1100_0960.
5-Aminolevulinate <=> Porphobilinogen. 2 5-Aminolevulinate <=> Porphobilinogen + 2 H2O (R00036, EC 4.2.1.24). Catalysed by porphobilinogen synthase: Clo1100_0959.
Porphobilinogen <=> Hydroxymethylbilane. 4 Porphobilinogen + H2O <=> Hydroxymethylbilane + 4 Ammonia (R00084, EC 2.5.1.61). Catalysed by hydroxymethylbilane synthase: Clo1100_0957.
Hydroxymethylbilane <=> Uroporphyrinogen III. Hydroxymethylbilane <=> Uroporphyrinogen III + H2O (R03165, EC 4.2.1.75). Catalysed by uroporphyrinogen III methyltransferase / synthase: Clo1100_0958.
Uroporphyrinogen III <=> Precorrin 2. 2 S-Adenosyl-L-methionine + Uroporphyrinogen III <=> 2 S-Adenosyl-L-homocysteine + Precorrin 2 (R03194, EC 2.1.1.107). Catalysed by uroporphyrinogen III methyltransferase / synthase: Clo1100_0958.
3-Phospho-D-glycerate <=> 3-Phosphonooxypyruvate. 3-Phospho-D-glycerate + NAD+ <=> 3-Phosphonooxypyruvate + NADH + H+ (R01513, EC 1.1.1.95). Catalysed by D-3-phosphoglycerate dehydrogenase / 2-oxoglutarate reductase: Clo1100_2865, Clo1100_3169.
Glycerone phosphate <=> Methylglyoxal. Glycerone phosphate <=> Methylglyoxal + Orthophosphate (R01016, EC 4.2.3.3). Catalysed by methylglyoxal synthase: Clo1100_0653, Clo1100_1092.
D-Fructose 6-phosphate <=> D-Fructose 1,6-bisphosphate. Diphosphate + D-Fructose 6-phosphate <=> Orthophosphate + D-Fructose 1,6-bisphosphate (R00764, EC 2.7.1.90). Catalysed by ATP-dependent phosphofructokinase / diphosphate-dependent phosphofructokinase: Clo1100_2661.
D-Ribose 5-phosphate <=> 5-Phospho-alpha-D-ribose 1-diphosphate. ATP + D-Ribose 5-phosphate <=> AMP + 5-Phospho-alpha-D-ribose 1-diphosphate (R01049, EC 2.7.6.1). Catalysed by ribose-phosphate pyrophosphokinase: Clo1100_3813.
Glutaconyl-1-CoA <=> Crotonoyl-CoA. Glutaconyl-1-CoA <=> Crotonoyl-CoA + CO2 (R03028, EC 1.3.8.6, 7.2.4.5). Catalysed by glutaconyl-CoA/methylmalonyl-CoA decarboxylase subunit gamma: Clo1100_2058.
L-Serine <=> O-Acetyl-L-serine. L-Serine + Acetyl-CoA <=> O-Acetyl-L-serine + CoA (R00586, EC 2.3.1.30). Catalysed by serine O-acetyltransferase: Clo1100_3906.
Hydrogen sulfide + O-Acetyl-L-serine <=> Acetate + L-Cysteine. O-Acetyl-L-serine + Hydrogen sulfide <=> L-Cysteine + Acetate (R00897, EC 2.5.1.47). Catalysed by cysteine synthase: Clo1100_0867, Clo1100_1800.
L-Serine <=> 5,10-Methylenetetrahydromethanopterin. L-Serine + 5,6,7,8-Tetrahydromethanopterin <=> 5,10-Methylenetetrahydromethanopterin + Glycine + H2O (R09099, EC 2.1.2.1). Catalysed by glycine hydroxymethyltransferase: Clo1100_1993.
2-Phospho-D-glycerate <=> 3-Phospho-D-glycerate (R01518, EC 5.4.2.12). Catalysed by 2,3-bisphosphoglycerate-independent phosphoglycerate mutase: Clo1100_0180, Clo1100_2703; 2,3-bisphosphoglycerate-independent phosphoglycerate mutase: Clo1100_2545.
alpha-D-Glucose 6-phosphate <=> beta-D-Fructose 6-phosphate (R02740, EC 5.3.1.9). Catalysed by glucose-6-phosphate isomerase: Clo1100_1220.
4-Hydroxybenzoate <=> Phenol. 4-Hydroxybenzoate <=> Phenol + CO2 (R01238, EC 4.1.1.61). Catalysed by flavin prenyltransferase: Clo1100_3341.
S-(Hydroxymethyl)glutathione <=> S-Formylglutathione. S-(Hydroxymethyl)glutathione + NAD+ <=> S-Formylglutathione + NADH + H+ (R06983, EC 1.1.1.284). Catalysed by S-(hydroxymethyl)glutathione dehydrogenase / alcohol dehydrogenase: Clo1100_2971.
L-Aspartate 4-semialdehyde <=> (2S,4S)-4-Hydroxy-2,3,4,5-tetrahydrodipicolinate. L-Aspartate 4-semialdehyde + Pyruvate <=> (2S,4S)-4-Hydroxy-2,3,4,5-tetrahydrodipicolinate + H2O (R10147, EC 4.3.3.7). Catalysed by 4-hydroxy-tetrahydrodipicolinate synthase: Clo1100_1558.
Ammonia <=> L-Glutamine. ATP + L-Glutamate + Ammonia <=> ADP + Orthophosphate + L-Glutamine (R00253, EC 6.3.1.2). Catalysed by glutamine synthetase: Clo1100_0792, Clo1100_0801, Clo1100_1596.
3'-Phosphoadenylyl sulfate <=> Adenylyl sulfate. 3'-Phosphoadenylyl sulfate + H2O <=> Adenylyl sulfate + Orthophosphate (R00508, EC 3.1.3.7). Catalysed by bifunctional oligoribonuclease and PAP phosphatase NrnA: Clo1100_1457.
Nitrogen <=> Ammonia. 16 ATP + Nitrogen + 8 Reduced ferredoxin + 8 H+ + 16 H2O <=> 16 Orthophosphate + 16 ADP + 8 Oxidized ferredoxin + 2 Ammonia + Hydrogen (R05185, EC 1.18.6.1). Catalysed by nitrogenase molybdenum-iron protein alpha chain: Clo1100_1797, Clo1100_1976, Clo1100_2602; nitrogenase iron protein NifH: Clo1100_1796, Clo1100_2605; nitrogenase molybdenum-iron protein beta chain: Clo1100_1798, Clo1100_1975, Clo1100_2601.
D-Glucose 1-phosphate <=> UDP-glucose. UTP + D-Glucose 1-phosphate <=> Diphosphate + UDP-glucose (R00289, EC 2.7.7.9). Catalysed by UTP--glucose-1-phosphate uridylyltransferase: Clo1100_4006.
Ethanol <=> Acetaldehyde. Ethanol + NAD+ <=> Acetaldehyde + NADH + H+ (R00754, EC 1.1.1.1). Catalysed by S-(hydroxymethyl)glutathione dehydrogenase / alcohol dehydrogenase: Clo1100_2971; acetaldehyde dehydrogenase / alcohol dehydrogenase: Clo1100_3852, Clo1100_4002.
D-Fructose 1-phosphate <=> Glycerone phosphate. D-Fructose 1-phosphate <=> Glycerone phosphate + D-Glyceraldehyde (R02568, EC 4.1.2.13). Catalysed by fructose-bisphosphate aldolase, class II: Clo1100_2660.
alpha-D-Glucose <=> beta-D-Glucose (R01602, EC 5.1.3.3). Catalysed by aldose 1-epimerase: Clo1100_1202.
beta-D-Glucose <=> beta-D-Glucose 6-phosphate. ATP + beta-D-Glucose <=> ADP + beta-D-Glucose 6-phosphate (R01600, EC 2.7.1.1, 2.7.1.2). Catalysed by hexokinase: Clo1100_3878; glucokinase: Clo1100_1778, Clo1100_3078, Clo1100_3208.
alpha-D-Glucose <=> alpha-D-Glucose 6-phosphate. ATP + alpha-D-Glucose <=> ADP + alpha-D-Glucose 6-phosphate (R01786, EC 2.7.1.1, 2.7.1.2). Catalysed by hexokinase: Clo1100_3878; glucokinase: Clo1100_1778, Clo1100_3078, Clo1100_3208.
D-Glucose 1-phosphate <=> alpha-D-Glucose 6-phosphate (R00959, EC 5.4.2.2). Catalysed by phosphoglucomutase: Clo1100_1121.
Butanal <=> Butanoyl-CoA. Butanal + CoA + NAD+ <=> Butanoyl-CoA + NADH + H+ (R01172, EC 1.2.1.10). Catalysed by acetaldehyde dehydrogenase / alcohol dehydrogenase: Clo1100_3852, Clo1100_4002.
Butanoyl-CoA <=> Crotonoyl-CoA. Butanoyl-CoA + NAD+ <=> Crotonoyl-CoA + NADH + H+ (R01171, EC 1.3.1.44). Catalysed by enoyl-[acyl-carrier protein] reductase / trans-2-enoyl-CoA reductase (NAD+): Clo1100_2717.
D-Glucuronate <=> D-Fructuronate (R01482, EC 5.3.1.12). Catalysed by glucuronate isomerase: Clo1100_0227.
O-Phospho-L-homoserine <=> L-Threonine. O-Phospho-L-homoserine + H2O <=> L-Threonine + Orthophosphate (R01466, EC 4.2.3.1). Catalysed by threonine synthase: Clo1100_1225.
L-Threonine <=> Glycine. L-Threonine <=> Glycine + Acetaldehyde (R00751, EC 4.1.2.48). Catalysed by threonine aldolase: Clo1100_1705.
L-Homoserine <=> L-Aspartate 4-semialdehyde. L-Homoserine + NAD+ <=> L-Aspartate 4-semialdehyde + NADH + H+ (R01773, EC 1.1.1.3). Catalysed by homoserine dehydrogenase: Clo1100_1227.
L-Homoserine <=> L-Aspartate 4-semialdehyde. L-Homoserine + NADP+ <=> L-Aspartate 4-semialdehyde + NADPH + H+ (R01775, EC 1.1.1.3). Catalysed by homoserine dehydrogenase: Clo1100_1227.
L-Homoserine <=> O-Succinyl-L-homoserine. Succinyl-CoA + L-Homoserine <=> CoA + O-Succinyl-L-homoserine (R01777, EC 2.3.1.46). Catalysed by homoserine O-succinyltransferase/O-acetyltransferase: Clo1100_3912.
Pectin <=> Pectate. Pectin + n H2O <=> n Methanol + Pectate (R02362, EC 3.1.1.11). Catalysed by pectinesterase: Clo1100_0927.
Pectate <=> 4-(4-Deoxy-alpha-D-gluc-4-enuronosyl)-D-galacturonate. Pectate <=> 4-(4-Deoxy-alpha-D-gluc-4-enuronosyl)-D-galacturonate + Pectate (R02361, EC 4.2.2.2). Catalysed by pectate lyase: Clo1100_2686.
(S)-Lactate <=> Pyruvate. (S)-Lactate + NAD+ <=> Pyruvate + NADH + H+ (R00703, EC 1.1.1.27). Catalysed by L-lactate dehydrogenase: Clo1100_0135, Clo1100_0726.
D-Mannonate <=> D-Fructuronate. D-Mannonate + NAD+ <=> D-Fructuronate + NADH + H+ (R02454, EC 1.1.1.57). Catalysed by fructuronate reductase: Clo1100_0137.
LL-2,6-Diaminoheptanedioate <=> meso-2,6-Diaminoheptanedioate (R02735, EC 5.1.1.7). Catalysed by diaminopimelate epimerase: Clo1100_0828.
meso-2,6-Diaminoheptanedioate <=> L-Lysine. meso-2,6-Diaminoheptanedioate <=> L-Lysine + CO2 (R00451, EC 4.1.1.20). Catalysed by diaminopimelate decarboxylase: Clo1100_0670, Clo1100_0697.
L-Fuculose 1-phosphate <=> (S)-Lactaldehyde + Glycerone phosphate. L-Fuculose 1-phosphate <=> Glycerone phosphate + (S)-Lactaldehyde (R02262, EC 4.1.2.17). Catalysed by L-fuculose-phosphate aldolase: Clo1100_0970.
O-Phospho-L-serine <=> 3-Phosphonooxypyruvate. O-Phospho-L-serine + 2-Oxoglutarate <=> 3-Phosphonooxypyruvate + L-Glutamate (R04173, EC 2.6.1.52). Catalysed by phosphoserine aminotransferase: Clo1100_3170.
2,3,4,5-Tetrahydrodipicolinate <=> (2S,4S)-4-Hydroxy-2,3,4,5-tetrahydrodipicolinate. 2,3,4,5-Tetrahydrodipicolinate + NAD+ + H2O <=> (2S,4S)-4-Hydroxy-2,3,4,5-tetrahydrodipicolinate + NADH + H+ (R04198, EC 1.17.1.8). Catalysed by 4-hydroxy-tetrahydrodipicolinate reductase: Clo1100_1545, Clo1100_1557.
2,3,4,5-Tetrahydrodipicolinate <=> (2S,4S)-4-Hydroxy-2,3,4,5-tetrahydrodipicolinate. 2,3,4,5-Tetrahydrodipicolinate + NADP+ + H2O <=> (2S,4S)-4-Hydroxy-2,3,4,5-tetrahydrodipicolinate + NADPH + H+ (R04199, EC 1.17.1.8). Catalysed by 4-hydroxy-tetrahydrodipicolinate reductase: Clo1100_1545, Clo1100_1557.
N-Succinyl-LL-2,6-diaminoheptanedioate <=> N-Succinyl-2-L-amino-6-oxoheptanedioate. N-Succinyl-LL-2,6-diaminoheptanedioate + 2-Oxoglutarate <=> N-Succinyl-2-L-amino-6-oxoheptanedioate + L-Glutamate (R04475, EC 2.6.1.17). Catalysed by acetylornithine/N-succinyldiaminopimelate aminotransferase: Clo1100_3681.
trans-3-Chloro-2-propene-1-ol <=> trans-3-Chloroallyl aldehyde. trans-3-Chloro-2-propene-1-ol + NAD+ <=> trans-3-Chloroallyl aldehyde + NADH + H+ (R05233, EC 1.1.1.1). Catalysed by S-(hydroxymethyl)glutathione dehydrogenase / alcohol dehydrogenase: Clo1100_2971; acetaldehyde dehydrogenase / alcohol dehydrogenase: Clo1100_3852, Clo1100_4002.
cis-3-Chloro-2-propene-1-ol <=> cis-3-Chloroallyl aldehyde. cis-3-Chloro-2-propene-1-ol + NAD+ <=> cis-3-Chloroallyl aldehyde + NADH + H+ (R05234, EC 1.1.1.1). Catalysed by S-(hydroxymethyl)glutathione dehydrogenase / alcohol dehydrogenase: Clo1100_2971; acetaldehyde dehydrogenase / alcohol dehydrogenase: Clo1100_3852, Clo1100_4002.
Phenylpropanoate <=> trans-Cinnamate. Phenylpropanoate + NAD+ <=> trans-Cinnamate + NADH + H+ (R02252, EC 1.3.1.31). Catalysed by 2-enoate reductase: Clo1100_3183.
D-Mannonate <=> 2-Dehydro-3-deoxy-D-gluconate. D-Mannonate <=> 2-Dehydro-3-deoxy-D-gluconate + H2O (R05606, EC 4.2.1.8). Catalysed by mannonate dehydratase: Clo1100_0138.
1-Hydroxymethylnaphthalene <=> 1-Naphthaldehyde. 1-Hydroxymethylnaphthalene + NAD+ <=> 1-Naphthaldehyde + NADH + H+ (R06917, EC 1.1.1.1). Catalysed by S-(hydroxymethyl)glutathione dehydrogenase / alcohol dehydrogenase: Clo1100_2971; acetaldehyde dehydrogenase / alcohol dehydrogenase: Clo1100_3852, Clo1100_4002.
(2-Naphthyl)methanol <=> 2-Naphthaldehyde. (2-Naphthyl)methanol + NAD+ <=> 2-Naphthaldehyde + NADH + H+ (R06927, EC 1.1.1.1). Catalysed by S-(hydroxymethyl)glutathione dehydrogenase / alcohol dehydrogenase: Clo1100_2971; acetaldehyde dehydrogenase / alcohol dehydrogenase: Clo1100_3852, Clo1100_4002.
2,4-Diamino-6-nitrotoluene <=> 2,4-Diamino-6-hydroxylaminotoluene (R08034, EC 1.2.7.1, 1.2.7.4). Catalysed by pyruvate ferredoxin oxidoreductase alpha subunit: Clo1100_4034; pyruvate ferredoxin oxidoreductase beta subunit: Clo1100_4033; pyruvate ferredoxin oxidoreductase delta subunit: Clo1100_4035; pyruvate ferredoxin oxidoreductase gamma subunit: Clo1100_4036; anaerobic carbon-monoxide dehydrogenase iron sulfur subunit: Clo1100_0798; anaerobic carbon-monoxide dehydrogenase catalytic subunit: Clo1100_1430, Clo1100_3687.

[Modules complete in this genome]
Pentose phosphate pathway, non-oxidative phase, fructose-6P => ribose-5P (M00007)
Phosphate acetyltransferase-acetate kinase pathway, acetyl-CoA => acetate (M00579)
Nitrogen fixation, nitrogen => ammonia (M00175)
